One subsystem of AGORA2 Staphylococcus aureus M0367, a genome-scale metabolic model of Staphylococcus aureus M0367, version 2.01: 11 reactions and 11 genes.

reaction | equation | compartment | EC | gene rule | PMID
3-deoxy-D-arabino-heptulosonate 7-phosphate synthetase | D-Erythrose 4-phosphate + H2O + Phosphoenolpyruvate → 2-Dehydro-3-deoxy-D-arabino-heptonate 7-phosphate + phosphate | cytosol | 4.1.2.15 | UI1_RS16925 and unknown genes | -
3-dehydroquinate synthase | 2-Dehydro-3-deoxy-D-arabino-heptonate 7-phosphate → 3-Dehydroquinate + phosphate | cytosol | 4.2.3.4 | UI1_RS15280 | -
3-dehydroquinate dehydratase, irreversible | 3-Dehydroquinate → 3-Dehydroshikimate + H2O | cytosol | 4.2.1.10 | UI1_RS12110 | -
shikimate dehydrogenase | 3-Dehydroshikimate + H+ + NADPH ⇌ NADP+ + Shikimate | cytosol | 1.1.1.25 | UI1_RS16245 | -
shikimate kinase | ATP + Shikimate → ADP + H+ + Shikimate 5-phosphate | cytosol | 2.7.1.71 | 1158526.3.2390_1.peg | -
3-phosphoshikimate 1-carboxyvinyltransferase | Phosphoenolpyruvate + Shikimate 5-phosphate ⇌ 5-O-(1-Carboxyvinyl)-3-phosphoshikimate + phosphate | cytosol | 2.5.1.19 | 1158526.3.2251_6.peg | -
chorismate synthase | 5-O-(1-Carboxyvinyl)-3-phosphoshikimate → chorismate + phosphate | cytosol | 4.2.3.5 | 1158526.3.2253.peg | -
chorismate mutase | chorismate → Prephenate | cytosol | 5.4.99.5 | 1158526.3.2585_10.peg | -
L-arogenate:2-oxoglutarate aminotransferase | L-Arogenate + Oxaloacetate ⇌ L-aspartate + Prephenate | cytosol | 2.6.1.57 | 1158526.3.1526_17.peg or 1158526.3.93_21.peg | -
prephenate dehydratase | H+ + Prephenate → CO2 + H2O + keto-phenylpyruvate | cytosol | 4.2.1.51 | 1158526.3.72_13.peg | -
Phenylalanine Transaminase | 2-Oxoglutarate + L-phenylalanine ⇌ L-glutamate + keto-phenylpyruvate | cytosol | 2.6.1.1, 2.6.1.42, 2.6.1.5, 2.6.1.57, 2.6.1.58, 2.6.1.9 | 1158526.3.1526_17.peg or 1158526.3.93_21.peg | -

Genes: 1158526.3.2585_10.peg, 1158526.3.2253.peg, UI1_RS16925, UI1_RS15280, UI1_RS12110, 1158526.3.1526_17.peg, 1158526.3.93_21.peg, 1158526.3.72_13.peg, 1158526.3.2251_6.peg, UI1_RS16245, 1158526.3.2390_1.peg

Subsystem: Phenylalanine metabolism